Metabolic pathways - Lentilactobacillus buchneri subsp. silagei CD034 (part 5 of 5)
KEGG pathway lbn01100
Organism: Lentilactobacillus buchneri subsp. silagei CD034 (Prokaryotes > Bacteria > Bacilli > Lentilactobacillus)
Derived from the reference map by orthology, which does not show that the pathway is active here.

## Further reactions
  Melibiose <=> D-Glucose. Melibiose + H2O <=> D-Galactose + D-Glucose (R01101, EC 3.2.1.22). Catalysed by alpha-galactosidase: LBUCD034_0290.
  D-Gal alpha 1->6D-Gal alpha 1->6D-Glucose <=> D-Galactose. D-Gal alpha 1->6D-Gal alpha 1->6D-Glucose + H2O <=> D-Galactose + Melibiose (R05549, EC 3.2.1.22). Catalysed by alpha-galactosidase: LBUCD034_0290.
  Raffinose <=> Stachyose. Stachyose + H2O <=> Raffinose + D-Galactose (R03634, EC 3.2.1.22). Catalysed by alpha-galactosidase: LBUCD034_0290.
  sn-Glycerol 3-phosphate <=> Glycerone phosphate. sn-Glycerol 3-phosphate + NAD+ <=> Glycerone phosphate + NADH + H+ (R00842, EC 1.1.1.94). Catalysed by glycerol-3-phosphate dehydrogenase (NAD(P)+): gpsA (LBUCD034_1462).
  sn-Glycerol 3-phosphate <=> Glycerone phosphate. sn-Glycerol 3-phosphate + NADP+ <=> Glycerone phosphate + NADPH + H+ (R00844, EC 1.1.1.94). Catalysed by glycerol-3-phosphate dehydrogenase (NAD(P)+): gpsA.
  sn-Glycerol 3-phosphate <=> Glycerol. ATP + Glycerol <=> ADP + sn-Glycerol 3-phosphate (R00847, EC 2.7.1.30). Catalysed by glycerol kinase: glpk1 (LBUCD034_0556), glpk3 (LBUCD034_1197).
  sn-Glycerol 3-phosphate <=> 1-Acyl-sn-glycerol 3-phosphate. Acyl phosphate + sn-Glycerol 3-phosphate <=> 1-Acyl-sn-glycerol 3-phosphate + Orthophosphate (R12241, EC 2.3.1.275). Catalysed by acyl phosphate:glycerol-3-phosphate acyltransferase: LBUCD034_1242.
  1,2-Diacyl-sn-glycerol <=> Phosphatidate. ATP + 1,2-Diacyl-sn-glycerol <=> ADP + Phosphatidate (R02240, EC 2.7.1.107). Catalysed by diacylglycerol kinase (ATP): dgka7 (LBUCD034_1752).
  Diglucosyldiacylglycerol <=> Glycerophosphoglycoglycerolipid. Phosphatidylglycerol + Diglucosyldiacylglycerol <=> 1,2-Diacyl-sn-glycerol + Glycerophosphoglycoglycerolipid (R05081, EC 2.7.8.20). Catalysed by lipoteichoic acid synthase: LBUCD034_0528, LBUCD034_1688.
  1,2-Diacyl-sn-glycerol <=> 1,2-Diacyl-3-alpha-D-glucosyl-sn-glycerol. UDP-glucose + 1,2-Diacyl-sn-glycerol <=> UDP + 1,2-Diacyl-3-alpha-D-glucosyl-sn-glycerol (R10850, EC 2.4.1.337). Catalysed by 1,2-diacylglycerol 3-alpha-glucosyltransferase: LBUCD034_1691.
  alpha-Kojibiosyldiacylglycerol <=> Glycerophosphoglycoglycerolipid. Phosphatidylglycerol + alpha-Kojibiosyldiacylglycerol <=> 1,2-Diacyl-sn-glycerol + Glycerophosphoglycoglycerolipid (R10849, EC 2.7.8.20). Catalysed by lipoteichoic acid synthase: LBUCD034_0528, LBUCD034_1688.
  N-Acetyl-D-glucosamine 6-phosphate <=> D-Glucosamine 6-phosphate. N-Acetyl-D-glucosamine 6-phosphate + H2O <=> D-Glucosamine 6-phosphate + Acetate (R02059, EC 3.5.1.25). Catalysed by N-acetylglucosamine-6-phosphate deacetylase: nagA (LBUCD034_1554).
  Lactosylceramide <=> Globotriaosylceramide. H2O + Globotriaosylceramide <=> D-Galactose + Lactosylceramide (R05961, EC 3.2.1.22). Catalysed by alpha-galactosidase: LBUCD034_0290.
  Globotriaosylceramide <=> Globoside. H2O + Globoside <=> N-Acetyl-D-galactosamine + Globotriaosylceramide (R05963, EC 3.2.1.52). Catalysed by hexosaminidase: LBUCD034_0203.
  GM3 <=> GM2. GM2 + H2O <=> GM3 + N-Acetyl-D-galactosamine (R06004, EC 3.2.1.52). Catalysed by hexosaminidase: LBUCD034_0203.
  CDP-diacylglycerol <=> Phosphatidylglycerophosphate. CDP-diacylglycerol + sn-Glycerol 3-phosphate <=> CMP + Phosphatidylglycerophosphate (R01801, EC 2.7.8.5). Catalysed by CDP-diacylglycerol---glycerol-3-phosphate 3-phosphatidyltransferase: pgsA (LBUCD034_1046).
  Phosphatidylglycerophosphate <=> Phosphatidylglycerol. Phosphatidylglycerophosphate + H2O <=> Phosphatidylglycerol + Orthophosphate (R02029, EC 3.1.3.27). Catalysed by phosphatidylglycerophosphatase: LBUCD034_1330.
  Cardiolipin <=> Phosphatidylglycerol. 2 Phosphatidylglycerol <=> Cardiolipin + Glycerol (R07390, EC 2.7.8.-). Catalysed by cardiolipin synthase A/B: cls (LBUCD034_2302).
  D-Glucose 6-phosphate <=> D-Glucose. ATP + D-Glucose <=> ADP + D-Glucose 6-phosphate (R00299, EC 2.7.1.2). Catalysed by glucokinase: glcK, LBUCD034_2113.
  D-Glucose 6-phosphate <=> D-Fructose 6-phosphate (R00771, EC 5.3.1.9). Catalysed by glucose-6-phosphate isomerase: pgi.
  Lactosylceramide <=> Glucosylceramide. Lactosylceramide + H2O <=> Glucosylceramide + D-Galactose (R03355, EC 3.2.1.23). Catalysed by beta-galactosidase: lacL, lacM.
  Lactosylceramide sulfate <=> Gangliotriaosylceramide-II3 sulfate. Gangliotriaosylceramide-II3 sulfate + H2O <=> Lactosylceramide sulfate + N-Acetyl-D-galactosamine (R12963, EC 3.2.1.52). Catalysed by hexosaminidase: LBUCD034_0203.
  Cys-Gly <=> Glycine + L-Cysteine. Cys-Gly + H2O <=> L-Cysteine + Glycine (R00899, EC 3.4.11.2). Catalysed by aminopeptidase N: pepN (LBUCD034_1885).
  R-S-Cysteinylglycine <=> S-Substituted L-cysteine. R-S-Cysteinylglycine + H2O <=> S-Substituted L-cysteine + Glycine (R04951, EC 3.4.11.2). Catalysed by aminopeptidase N: pepN.
  Glutathione disulfide <=> Glutathione. 2 Glutathione + NADP+ <=> Glutathione disulfide + NADPH + H+ (R00115, EC 1.8.1.7). Catalysed by glutathione reductase (NADPH): gshr1 (LBUCD034_0329), gshr3 (LBUCD034_1671).
  Glutathione disulfide <=> Glutathione. Hydrogen peroxide + 2 Glutathione <=> Glutathione disulfide + 2 H2O (R00274, EC 1.11.1.9). Catalysed by glutathione peroxidase: gpo (LBUCD034_0336).
  Peptide <=> L-Proline. Peptide + H2O <=> L-Proline + Peptide (R00135, EC 3.4.11.5). Catalysed by proline iminopeptidase: pepI (LBUCD034_0416), pip (LBUCD034_1937).
  4-Hydroxy-2-oxoglutarate <=> Glyoxylate. 4-Hydroxy-2-oxoglutarate <=> Pyruvate + Glyoxylate (R00470, EC 4.1.3.42). Catalysed by 2-dehydro-3-deoxyphosphogluconate aldolase / (4S)-4-hydroxy-2-oxoglutarate aldolase: eda.
  L-Asparagine <=> L-Aspartate. L-Asparagine + H2O <=> L-Aspartate + Ammonia (R00485, EC 3.5.1.1). Catalysed by L-asparaginase: LBUCD034_2058.
  L-Asparagine <=> L-Aspartate. ATP + L-Aspartate + L-Glutamine + H2O <=> AMP + Diphosphate + L-Asparagine + L-Glutamate (R00578, EC 6.3.5.4). Catalysed by asparagine synthase (glutamine-hydrolysing): asnB (LBUCD034_1365).
  ITP <=> IMP. ITP + H2O <=> IMP + Diphosphate (R00720, EC 3.6.1.66). Catalysed by XTP/dITP diphosphohydrolase: xtp1.
  Ethanol <=> Acetaldehyde. Ethanol + NAD+ <=> Acetaldehyde + NADH + H+ (R00754, EC 1.1.1.1). Catalysed by acetaldehyde dehydrogenase / alcohol dehydrogenase: adhE; alcohol dehydrogenase, propanol-preferring: adhA, adh2.
  P1,P4-Bis(5'-uridyl) tetraphosphate <=> UTP. P1,P4-Bis(5'-uridyl) tetraphosphate + H2O <=> UTP + UMP (R00969, EC 3.6.1.17). Catalysed by bis(5'-nucleosidyl)-tetraphosphatase: LBUCD034_1927.
  D-Ribose <=> D-Ribose 5-phosphate. ATP + D-Ribose <=> ADP + D-Ribose 5-phosphate (R01051, EC 2.7.1.15). Catalysed by ribokinase: rbsK (LBUCD034_0772).
  ADP-ribose <=> D-Ribose 5-phosphate. ADP-ribose + H2O <=> AMP + D-Ribose 5-phosphate (R01054, EC 3.6.1.13, 3.6.1.-). Catalysed by ADP-ribose diphosphatase: nudf1 (LBUCD034_0310), nudf5 (LBUCD034_0748).
  Butanal <=> Butanoyl-CoA. Butanal + CoA + NAD+ <=> Butanoyl-CoA + NADH + H+ (R01172, EC 1.2.1.10). Catalysed by acetaldehyde dehydrogenase / alcohol dehydrogenase: adhE.
  P1,P4-Bis(5'-guanosyl) tetraphosphate <=> GTP. P1,P4-Bis(5'-guanosyl) tetraphosphate + H2O <=> GTP + GMP (R01232, EC 3.6.1.17). Catalysed by bis(5'-nucleosidyl)-tetraphosphatase: LBUCD034_1927.
  O-Acetyl-L-homoserine <=> L-Homocysteine. O-Acetyl-L-homoserine + Hydrogen sulfide <=> L-Homocysteine + Acetate (R01287, EC 2.5.1.49). Catalysed by O-acetylhomoserine (thiol)-lyase: metY.
  2-Oxosuccinamate <=> Oxaloacetate. 2-Oxosuccinamate + H2O <=> Oxaloacetate + Ammonia (R00348, EC 3.5.1.3). Catalysed by omega-amidase: LBUCD034_2308.
  Acyl-[acyl-carrier protein] <=> trans-2,3-Dehydroacyl-[acyl-carrier protein]. Acyl-[acyl-carrier protein] + NADP+ <=> trans-2,3-Dehydroacyl-[acyl-carrier protein] + NADPH + H+ (R01404, EC 1.3.1.10). Catalysed by enoyl-[acyl-carrier protein] reductase I: fabI.
  5-Methylcytosine <=> Thymine. 5-Methylcytosine + H2O <=> Thymine + Ammonia (R01411, EC 3.5.4.1). Catalysed by cytosine/creatinine deaminase: coda1, coda3.
  D-Xylose <=> D-Xylulose (R01432, EC 5.3.1.5). Catalysed by xylose isomerase: xylA.
  Cob(I)alamin <=> Cobamide coenzyme. ATP + Cob(I)alamin <=> Triphosphate + Cobamide coenzyme (R01492, EC 2.5.1.17). Catalysed by cob(I)alamin adenosyltransferase: LBUCD034_2365.
  Pyridoxal <=> Pyridoxine. Pyridoxine + NADP+ <=> Pyridoxal + NADPH + H+ (R01708, EC 1.1.1.65). Catalysed by pyridoxine 4-dehydrogenase: LBUCD034_0357.
  O-Acetyl-L-homoserine <=> L-Homoserine. Acetyl-CoA + L-Homoserine <=> CoA + O-Acetyl-L-homoserine (R01776, EC 2.3.1.31). Catalysed by homoserine O-succinyltransferase/O-acetyltransferase: metA.
  O-Acetyl-L-homoserine <=> L-Homocysteine. O-Acetyl-L-homoserine + Thiosulfate + Thioredoxin + H+ <=> L-Homocysteine + Sulfite + Thioredoxin disulfide + Acetate (R02026). Catalysed by cystathionine gamma-synthase: metB; O-acetylhomoserine (thiol)-lyase: metY.
  (S)-Lactaldehyde <=> (S)-Lactate. (S)-Lactaldehyde + NAD+ + H2O <=> (S)-Lactate + NADH + H+ (R01446, EC 1.2.1.22). Catalysed by lactaldehyde dehydrogenase / glycolaldehyde dehydrogenase: aldA.
  (S)-Lactaldehyde <=> Methylglyoxal. (S)-Lactaldehyde + NAD+ <=> Methylglyoxal + NADH + H+ (R10715, EC 1.1.1.6). Catalysed by glycerol dehydrogenase: gldA.
  Nicotinamide-beta-riboside <=> Nicotinamide. Nicotinamide-beta-riboside + Orthophosphate <=> Nicotinamide + alpha-D-Ribose 1-phosphate (R02294, EC 2.4.2.1). Catalysed by purine-nucleoside phosphorylase: deoD.
  Nicotinamide D-ribonucleotide <=> NAD+. ATP + Nicotinamide D-ribonucleotide <=> Diphosphate + NAD+ (R00137, EC 2.7.7.18). Catalysed by nicotinate-nucleotide adenylyltransferase: nadD.
  Nicotinamide D-ribonucleotide <=> Nicotinate D-ribonucleotide. Nicotinamide D-ribonucleotide + H2O <=> Nicotinate D-ribonucleotide + Ammonia (R02322, EC 3.5.1.42). Catalysed by nicotinamide-nucleotide amidase: cinA (LBUCD034_1047).
  Propane-1-ol <=> Propanal. Propane-1-ol + NAD+ <=> Propanal + NADH + H+ (R02377, EC 1.1.1.202). Catalysed by 1,3-propanediol dehydrogenase: fucO (LBUCD034_0677).
  Deoxyuridine <=> dUMP. ATP + Deoxyuridine <=> ADP + dUMP (R02099, EC 2.7.1.21). Catalysed by thymidine kinase: tdk.
  Deoxyuridine <=> Uracil. Deoxyuridine + Orthophosphate <=> Uracil + 2-Deoxy-D-ribose 1-phosphate (R02484, EC 2.4.2.2, 2.4.2.1). Catalysed by pyrimidine-nucleoside phosphorylase: pdp; purine-nucleoside phosphorylase: deoD.
  (R)-S-Lactoylglutathione <=> Methylglyoxal. (R)-S-Lactoylglutathione <=> Glutathione + Methylglyoxal (R02530, EC 4.4.1.5). Catalysed by lactoylglutathione lyase: LBUCD034_2340, LBUCD034_p0047.
  beta-D-Fructose 6-phosphate <=> alpha-D-Glucose 6-phosphate. alpha-D-Glucose 6-phosphate <=> beta-D-Fructose 6-phosphate (R02740, EC 5.3.1.9). Catalysed by glucose-6-phosphate isomerase: pgi.
  2-Deoxy-D-ribose 1-phosphate <=> 2-Deoxy-D-ribose 5-phosphate (R02749, EC 5.4.2.7). Catalysed by phosphopentomutase: deob1, deob3.
  2-Deoxy-D-ribose 5-phosphate <=> D-Glyceraldehyde 3-phosphate. 2-Deoxy-D-ribose 5-phosphate <=> D-Glyceraldehyde 3-phosphate + Acetaldehyde (R01066, EC 4.1.2.4). Catalysed by deoxyribose-phosphate aldolase: deoC (LBUCD034_1746).
  2-Deoxy-D-ribose 5-phosphate <=> Deoxyribose. 2-Deoxy-D-ribose 5-phosphate + ADP <=> Deoxyribose + ATP (R02750, EC 2.7.1.15). Catalysed by ribokinase: rbsK.
  3-Oxoacyl-[acyl-carrier protein] <=> (3R)-3-Hydroxyacyl-[acyl-carrier protein]. (3R)-3-Hydroxyacyl-[acyl-carrier protein] + NADP+ <=> 3-Oxoacyl-[acyl-carrier protein] + NADPH + H+ (R02767, EC 1.1.1.100). Catalysed by 3-oxoacyl-[acyl-carrier protein] reductase: fabg3.
  (3R)-3-Hydroxyacyl-[acyl-carrier protein] <=> trans-2,3-Dehydroacyl-[acyl-carrier protein]. (3R)-3-Hydroxyacyl-[acyl-carrier protein] <=> trans-2,3-Dehydroacyl-[acyl-carrier protein] + H2O (R10208, EC 4.2.1.59). Catalysed by 3-hydroxyacyl-[acyl-carrier-protein] dehydratase: fabZ1, fabZ2.
  UDP-N-acetylmuramoyl-L-alanine <=> UDP-N-acetylmuramoyl-L-alanyl-D-glutamate. ATP + UDP-N-acetylmuramoyl-L-alanine + D-Glutamate <=> ADP + Orthophosphate + UDP-N-acetylmuramoyl-L-alanyl-D-glutamate (R02783, EC 6.3.2.9). Catalysed by UDP-N-acetylmuramoylalanine--D-glutamate ligase: murD (LBUCD034_0737).
  UDP-N-acetylmuramoyl-L-alanyl-gamma-D-glutamyl-L-lysine <=> UDPMurNAc(oyl-L-Ala-D-gamma-Glu-L-Lys-D-Ala-D-Ala). ATP + UDP-N-acetylmuramoyl-L-alanyl-gamma-D-glutamyl-L-lysine + D-Alanyl-D-alanine <=> ADP + Orthophosphate + UDPMurNAc(oyl-L-Ala-D-gamma-Glu-L-Lys-D-Ala-D-Ala) (R04573, EC 6.3.2.10). Catalysed by UDP-N-acetylmuramoyl-tripeptide--D-alanyl-D-alanine ligase: murF.
  UDPMurNAc(oyl-L-Ala-D-gamma-Glu-L-Lys-D-Ala-D-Ala) <=> MurAc(oyl-L-Ala-D-gamma-Glu-L-Lys-D-Ala-D-Ala)-diphospho-undecaprenol. UDPMurNAc(oyl-L-Ala-D-gamma-Glu-L-Lys-D-Ala-D-Ala) + di-trans,poly-cis-Undecaprenyl phosphate <=> UMP + MurAc(oyl-L-Ala-D-gamma-Glu-L-Lys-D-Ala-D-Ala)-diphospho-undecaprenol (R05629, EC 2.7.8.13). Catalysed by phospho-N-acetylmuramoyl-pentapeptide-transferase: mraY.
  MurAc(oyl-L-Ala-D-gamma-Glu-L-Lys-D-Ala-D-Ala)-diphospho-undecaprenol <=> Undecaprenyl-diphospho-N-acetylmuramoyl-(N-acetylglucosamine)-L-alanyl-gamma-D-glutamyl-L-lysyl-D-alanyl-D-alanine. MurAc(oyl-L-Ala-D-gamma-Glu-L-Lys-D-Ala-D-Ala)-diphospho-undecaprenol + UDP-N-acetyl-alpha-D-glucosamine <=> Undecaprenyl-diphospho-N-acetylmuramoyl-(N-acetylglucosamine)-L-alanyl-gamma-D-glutamyl-L-lysyl-D-alanyl-D-alanine + UDP (R05662, EC 2.4.1.227). Catalysed by UDP-N-acetylglucosamine--N-acetylmuramyl-(pentapeptide) pyrophosphoryl-undecaprenol N-acetylglucosamine transferase: murG.
  Undecaprenyl-diphospho-N-acetylmuramoyl-(N-acetylglucosamine)-L-alanyl-gamma-D-glutamyl-L-lysyl-D-alanyl-D-alanine <=> Undecaprenyl-diphospho-N-acetylmuramoyl-(N-acetylglucosamine)-L-alanyl-D-isoglutaminyl-L-lysyl-D-alanyl-D-alanine. ATP + Undecaprenyl-diphospho-N-acetylmuramoyl-(N-acetylglucosamine)-L-alanyl-gamma-D-glutamyl-L-lysyl-D-alanyl-D-alanine + Ammonia <=> ADP + Orthophosphate + Undecaprenyl-diphospho-N-acetylmuramoyl-(N-acetylglucosamine)-L-alanyl-D-isoglutaminyl-L-lysyl-D-alanyl-D-alanine (R05030, EC 6.3.5.13). Catalysed by lipid II isoglutaminyl synthase (glutamine-hydrolysing): LBUCD034_0984; lipid II isoglutaminyl synthase (glutamine-hydrolysing): mure1 (LBUCD034_0985).
  P1,P4-Bis(5'-xanthosyl) tetraphosphate <=> XTP. P1,P4-Bis(5'-xanthosyl) tetraphosphate + H2O <=> XTP + Xanthosine 5'-phosphate (R02805, EC 3.6.1.17). Catalysed by bis(5'-nucleosidyl)-tetraphosphatase: LBUCD034_1927.
  XTP <=> Xanthosine 5'-phosphate. XTP + H2O <=> Xanthosine 5'-phosphate + Diphosphate (R02720, EC 3.6.1.66). Catalysed by XTP/dITP diphosphohydrolase: xtp1.
  Pantetheine <=> Pantetheine 4'-phosphate. ATP + Pantetheine <=> ADP + Pantetheine 4'-phosphate (R02971, EC 2.7.1.33). Catalysed by type I pantothenate kinase: coaA.
  3-Mercaptolactate <=> Mercaptopyruvate. 3-Mercaptolactate + NAD+ <=> Mercaptopyruvate + NADH + H+ (R03104, EC 1.1.1.27). Catalysed by L-lactate dehydrogenase: hic1, hic2, ldhL.
  UDP-N-acetylmuramoyl-L-alanine <=> UDP-N-acetylmuramate. ATP + UDP-N-acetylmuramate + L-Alanine <=> ADP + Orthophosphate + UDP-N-acetylmuramoyl-L-alanine (R03193, EC 6.3.2.8). Catalysed by UDP-N-acetylmuramate--alanine ligase: murC (LBUCD034_1343).
  O-Acetyl-L-homoserine <=> L-Cystathionine. O-Acetyl-L-homoserine + L-Cysteine <=> L-Cystathionine + Acetate (R03217, EC 2.5.1.48). Catalysed by cystathionine gamma-synthase: metB.
  2-Carboxy-2,5-dihydro-5-oxofuran-2-acetate <=> 2-Oxo-2,3-dihydrofuran-5-acetate. 2-Carboxy-2,5-dihydro-5-oxofuran-2-acetate <=> 2-Oxo-2,3-dihydrofuran-5-acetate + CO2 (R03470, EC 4.1.1.44). Catalysed by 4-carboxymuconolactone decarboxylase: LBUCD034_1863.
  2',3'-Cyclic AMP <=> 3'-AMP. 2',3'-Cyclic AMP + H2O <=> 3'-AMP (R03537, EC 3.1.4.16). Catalysed by 2',3'-cyclic-nucleotide 2'-phosphodiesterase / 3'-nucleotidase: LBUCD034_0518; 2',3'-cyclic-nucleotide 2'-phosphodiesterase: LBUCD034_1050.
  3'-AMP <=> Adenosine. 3'-AMP + H2O <=> Adenosine + Orthophosphate (R01562, EC 3.1.3.6). Catalysed by 2',3'-cyclic-nucleotide 2'-phosphodiesterase / 3'-nucleotidase: LBUCD034_0518.
  2',3'-Cyclic UMP <=> 3'-UMP. 2',3'-Cyclic UMP + H2O <=> 3'-UMP (R03538, EC 3.1.4.16). Catalysed by 2',3'-cyclic-nucleotide 2'-phosphodiesterase / 3'-nucleotidase: LBUCD034_0518; 2',3'-cyclic-nucleotide 2'-phosphodiesterase: LBUCD034_1050.
  3'-UMP <=> Uridine. 3'-UMP + H2O <=> Uridine + Orthophosphate (R01877, EC 3.1.3.6). Catalysed by 2',3'-cyclic-nucleotide 2'-phosphodiesterase / 3'-nucleotidase: LBUCD034_0518.
  Carbamate <=> Carbamoyl phosphate. ATP + Carbamate <=> ADP + Carbamoyl phosphate (R01395, EC 2.7.2.2, 6.3.5.5). Catalysed by carbamate kinase: arcc1, arcc3, arcc5; carbamoyl-phosphate synthase large subunit: carb1, carb3; carbamoyl-phosphate synthase small subunit: cara1, cara3.
  Phylloquinone <=> Phylloquinol. Phylloquinone + NADH + H+ <=> Phylloquinol + NAD+ (R03816, EC 1.6.5.2). Catalysed by NAD(P)H dehydrogenase (quinone): LBUCD034_0141, LBUCD034_2025.
  Glutaminyl-tRNA <=> L-Glutamyl-tRNA(Gln). Glutaminyl-tRNA + L-Glutamate + Orthophosphate + ADP <=> L-Glutamyl-tRNA(Gln) + L-Glutamine + ATP + H2O (R03905, EC 6.3.5.7). Catalysed by aspartyl-tRNA(Asn)/glutamyl-tRNA(Gln) amidotransferase subunit A: gatA (LBUCD034_1754); aspartyl-tRNA(Asn)/glutamyl-tRNA(Gln) amidotransferase subunit B: gatB (LBUCD034_1753); aspartyl-tRNA(Asn)/glutamyl-tRNA(Gln) amidotransferase subunit C: gatC (LBUCD034_1755).
  L-Glutamyl-tRNA(Gln) <=> L-Glutamate. ATP + L-Glutamate + tRNA(Gln) <=> AMP + Diphosphate + L-Glutamyl-tRNA(Gln) (R03651, EC 6.1.1.24). Catalysed by nondiscriminating glutamyl-tRNA synthetase: gltX.
  2',3'-Cyclic CMP <=> 3'-CMP. 2',3'-Cyclic CMP + H2O <=> 3'-CMP (R03929, EC 3.1.4.16). Catalysed by 2',3'-cyclic-nucleotide 2'-phosphodiesterase / 3'-nucleotidase: LBUCD034_0518; 2',3'-cyclic-nucleotide 2'-phosphodiesterase: LBUCD034_1050.
  3'-CMP <=> Cytidine. 3'-CMP + H2O <=> Cytidine + Orthophosphate (R02370, EC 3.1.3.6). Catalysed by 2',3'-cyclic-nucleotide 2'-phosphodiesterase / 3'-nucleotidase: LBUCD034_0518.
  Globoside <=> alpha-D-Galactosyl-(1->4)-beta-D-galactosyl-(1->4)-beta-D-glucosyl-(1<->1)-ceramide. alpha-D-Galactosyl-(1->4)-beta-D-galactosyl-(1->4)-beta-D-glucosyl-(1<->1)-ceramide + N-Acetyl-D-galactosamine <=> Globoside + H2O (R04184, EC 3.2.1.52). Catalysed by hexosaminidase: LBUCD034_0203.
  alpha-D-Galactosyl-(1->4)-beta-D-galactosyl-(1->4)-beta-D-glucosyl-(1<->1)-ceramide <=> Lactosylceramide. alpha-D-Galactosyl-(1->4)-beta-D-galactosyl-(1->4)-beta-D-glucosyl-(1<->1)-ceramide + H2O <=> D-Galactose + Lactosylceramide (R03618, EC 3.2.1.22). Catalysed by alpha-galactosidase: LBUCD034_0290.
  4-Hydroxyphenylethanol <=> 4-Hydroxyphenylacetaldehyde. 4-Hydroxyphenylethanol + NAD+ <=> 4-Hydroxyphenylacetaldehyde + NADH + H+ (R04304, EC 1.1.1.90). Catalysed by aryl-alcohol dehydrogenase: adh1, LBUCD034_0872, adhC.
  N-Acetyl-D-galactosaminyl-(N-acetylneuraminyl)-D-galactosyl-D-glucosylceramide <=> GM3. N-Acetyl-D-galactosaminyl-(N-acetylneuraminyl)-D-galactosyl-D-glucosylceramide + H2O <=> GM3 + N-Acetyl-D-galactosamine (R04586, EC 3.2.1.52). Catalysed by hexosaminidase: LBUCD034_0203.
  L-Selenocysteine <=> L-Selenocystathionine. O-Phosphorylhomoserine + L-Selenocysteine <=> L-Selenocystathionine + Orthophosphate (R04944, EC 2.5.1.48). Catalysed by cystathionine gamma-synthase: metB.
  L-Selenocystathionine <=> Selenohomocysteine. L-Selenocystathionine + H2O <=> Selenohomocysteine + Ammonia + Pyruvate (R04941, EC 4.4.1.13). Catalysed by cysteine-S-conjugate beta-lyase: LBUCD034_2290; cysteine-S-conjugate beta-lyase: patB.
  Selenohomocysteine <=> L-Selenomethionine. Selenohomocysteine + 5-Methyltetrahydropteroyltri-L-glutamate <=> L-Selenomethionine + Tetrahydropteroyltri-L-glutamate (R09365, EC 2.1.1.14). Catalysed by 5-methyltetrahydropteroyltriglutamate--homocysteine methyltransferase: metE.
  L-Selenomethionine <=> Selenomethionyl-tRNA(Met). ATP + L-Selenomethionine + tRNA(Met) <=> AMP + Diphosphate + Selenomethionyl-tRNA(Met) (R04773, EC 6.1.1.10). Catalysed by methionyl-tRNA synthetase: metG (LBUCD034_1662).
  L-Selenocysteine <=> L-Selenocystathionine. O-Succinyl-L-homoserine + L-Selenocysteine <=> L-Selenocystathionine + Succinate (R04946, EC 2.5.1.48). Catalysed by cystathionine gamma-synthase: metB.
  D-Urobilinogen <=> Bilirubin beta-diglucuronide. Bilirubin beta-diglucuronide + 2 H2O + 3 Reduced acceptor <=> D-Urobilinogen + 2 D-Glucuronate + 3 Acceptor (R04979, EC 3.2.1.31). Catalysed by beta-glucuronidase: uida1, uida3.
  GA2 <=> Lactosylceramide. GA2 + H2O <=> Lactosylceramide + N-Acetyl-D-galactosamine (R03492, EC 3.2.1.52). Catalysed by hexosaminidase: LBUCD034_0203.
  2',3'-Cyclic GMP <=> Guanosine 3'-phosphate. 2',3'-Cyclic GMP + H2O <=> Guanosine 3'-phosphate (R05135, EC 3.1.4.16). Catalysed by 2',3'-cyclic-nucleotide 2'-phosphodiesterase / 3'-nucleotidase: LBUCD034_0518; 2',3'-cyclic-nucleotide 2'-phosphodiesterase: LBUCD034_1050.
  Guanosine 3'-phosphate <=> Guanosine. Guanosine 3'-phosphate + H2O <=> Guanosine + Orthophosphate (R02148, EC 3.1.3.6). Catalysed by 2',3'-cyclic-nucleotide 2'-phosphodiesterase / 3'-nucleotidase: LBUCD034_0518.
  trans-3-Chloroallyl aldehyde <=> trans-3-Chloro-2-propene-1-ol. trans-3-Chloro-2-propene-1-ol + NAD+ <=> trans-3-Chloroallyl aldehyde + NADH + H+ (R05233, EC 1.1.1.1). Catalysed by acetaldehyde dehydrogenase / alcohol dehydrogenase: adhE; alcohol dehydrogenase, propanol-preferring: adhA, adh2.
  cis-3-Chloroallyl aldehyde <=> cis-3-Chloro-2-propene-1-ol. cis-3-Chloro-2-propene-1-ol + NAD+ <=> cis-3-Chloroallyl aldehyde + NADH + H+ (R05234, EC 1.1.1.1). Catalysed by acetaldehyde dehydrogenase / alcohol dehydrogenase: adhE; alcohol dehydrogenase, propanol-preferring: adhA, adh2.
  Chloroacetic acid <=> Glycolate. Chloroacetic acid + H2O <=> Glycolate + Hydrochloric acid (R05287, EC 3.8.1.2). Catalysed by 2-haloacid dehalogenase: LBUCD034_0197.
  (R)-Lipoate <=> Lipoyl-AMP. ATP + (R)-Lipoate <=> Diphosphate + Lipoyl-AMP (R07770, EC 6.3.1.20). Catalysed by lipoate---protein ligase: lpla1, LBUCD034_0460, LBUCD034_0462, lpla3, LBUCD034_2163, LBUCD034_2228.
  Linamarin <=> Acetone cyanohydrin. Linamarin + H2O <=> Acetone cyanohydrin + beta-D-Glucose (R10040, EC 3.2.1.21). Catalysed by beta-glucosidase: LBUCD034_2020.
  Propane-1,2-diol <=> Hydroxyacetone. Propane-1,2-diol + NAD+ <=> Hydroxyacetone + NADH + H+ (R10717, EC 1.1.1.6). Catalysed by glycerol dehydrogenase: gldA.
  (S)-2-Aminobutanoate <=> 2-Oxobutanoate. (S)-2-Aminobutanoate + 2-Oxoglutarate <=> 2-Oxobutanoate + L-Glutamate (R10991, EC 2.6.1.42). Catalysed by branched-chain amino acid aminotransferase: ilvE1, ilvE2.
  (S)-2-Aminobutanoate <=> gamma-L-Glutamyl-L-2-aminobutyrate. ATP + L-Glutamate + (S)-2-Aminobutanoate <=> ADP + Orthophosphate + gamma-L-Glutamyl-L-2-aminobutyrate (R10993, EC 6.3.2.2). Catalysed by glutamate---cysteine ligase: gshA1, gshA2, gshA3, LBUCD034_0719.
  (R)-Lipoate <=> Enzyme N6-(lipoyl)lysine. ATP + (R)-Lipoate + [Lipoyl-carrier protein]-L-lysine <=> Protein N6-(lipoyl)lysine + AMP + Diphosphate (R11143, EC 6.3.1.20). Catalysed by lipoate---protein ligase: lpla1, LBUCD034_0460, LBUCD034_0462, lpla3, LBUCD034_2163, LBUCD034_2228.
  Isomaltose <=> D-Glucose. Isomaltose + H2O <=> alpha-D-Glucose + D-Glucose (R01718, EC 3.2.1.10). Catalysed by oligo-1,6-glucosidase: treE.
  Acyl-[acyl-carrier protein] <=> Acyl phosphate. Acyl-[acyl-carrier protein] + Orthophosphate <=> Acyl phosphate + Acyl-carrier protein (R12240, EC 2.3.1.274). Catalysed by phosphate acyltransferase: plsX (LBUCD034_1258).
  (R)-Lipoate <=> Lipoylprotein. ATP + (R)-Lipoate + Glycine cleavage system H <=> Lipoylprotein + AMP + Diphosphate (R12433, EC 6.3.1.20). Catalysed by lipoate---protein ligase: lpla1, LBUCD034_0460, LBUCD034_0462, lpla3, LBUCD034_2163, LBUCD034_2228.
  Dihydrolipoate <=> Dihydrolipoyl-AMP. ATP + Dihydrolipoate <=> Dihydrolipoyl-AMP + Diphosphate (R12434). Catalysed by lipoate---protein ligase: lpla1, LBUCD034_0460, LBUCD034_0462, lpla3, LBUCD034_2163, LBUCD034_2228.
  Daidzin <=> Daidzein. Daidzin + H2O <=> Daidzein + beta-D-Glucose (R13051, EC 3.2.1.21). Catalysed by beta-glucosidase: LBUCD034_2020.
  Acyl-[acyl-carrier protein] + Malonyl-[acyl-carrier protein] <=> 3-Oxoacyl-[acyl-carrier protein] + CO2 + Acyl-carrier protein (R02768, EC 2.3.1.179). Catalysed by 3-oxoacyl-[acyl-carrier-protein] synthase II: fabF.

## Other genes on the map
  atpB (LBUCD034_0992): F-type H+-transporting ATPase subunit A [K02108]
  atpF (LBUCD034_0994): F-type H+-transporting ATPase subunit B [K02109]
  atpE (LBUCD034_0993): F-type H+-transporting ATPase subunit C [K02110]
  atpA (LBUCD034_0996): F-type H+-transporting ATPase subunit alpha [K02111; EC 7.1.2.2, 7.2.2.1]
  atpD (LBUCD034_0998): F-type H+-transporting ATPase subunit beta [K02112; EC 7.1.2.2, 7.2.2.1]
  atpH (LBUCD034_0995): F-type H+-transporting ATPase subunit delta [K02113]
  atpC (LBUCD034_0999): F-type H+-transporting ATPase subunit epsilon [K02114]
  atpG (LBUCD034_0997): F-type H+-transporting ATPase subunit gamma [K02115]
  ndh (LBUCD034_1677): NADH dehydrogenase [K03885; EC 1.6.5.9]
  LBUCD034_1209: peptidoglycan glycosyltransferase [K05366; EC 2.4.99.28, 3.4.16.4]
  daca1 (LBUCD034_0481): D-alanyl-D-alanine carboxypeptidase [K07258; EC 3.4.16.4]
  daca3 (LBUCD034_0620): D-alanyl-D-alanine carboxypeptidase (penicillin-binding protein 5/6) [K07258; EC 3.4.16.4]
  dacA2 (LBUCD034_0662): D-alanyl-D-alanine carboxypeptidase [K07258; EC 3.4.16.4]
  ftsI (LBUCD034_0735): Cell division protein FtsI/penicillin-binding protein 2 [K08724]
  LBUCD034_0843: LL-diaminopimelate aminotransferase [K08969; EC 2.6.1.117]
  LBUCD034_1358: penicillin-binding protein, 1A family [K12555; EC 2.4.99.28, 3.4.16.4]
  LBUCD034_1305: Penicillin-binding protein 2B [K21465]

## Modules complete in this genome
  Tryptophan biosynthesis, chorismate => tryptophan (M00023)
  Riboflavin biosynthesis, plants and bacteria, GTP => riboflavin/FMN/FAD (M00125)
  Tetrahydrofolate biosynthesis, GTP => THF (M00126)
  C10-C20 isoprenoid biosynthesis, bacteria (M00364)
  Histidine biosynthesis, PRPP => histidine (M00026)
  Ornithine biosynthesis, glutamate => ornithine (M00028)
  De novo purine biosynthesis, PRPP + glutamine => IMP (M00048)
  Glucuronate degradation, glucuronate => pyruvate + glyceraldehyde-3P (M00061)
  C1-unit interconversion, prokaryotes (M00140)
  Glycolysis, core module involving three-carbon compounds (M00002)
  PRPP biosynthesis, ribose-5P => PRPP (M00005)
  Pentose phosphate pathway, oxidative phase, glucose-6P => ribulose-5P (M00006)
  Lysine biosynthesis, acetyl-DAP pathway, aspartate => lysine (M00525)
  Proline biosynthesis, glutamate => proline (M00015)
  Methionine biosynthesis, aspartate => homoserine => methionine (M00017)
  Threonine biosynthesis, aspartate => homoserine => threonine (M00018)
  Coenzyme A biosynthesis, pantothenate => CoA (M00120)
  UDP-Glc biosynthesis, Glc => UDP-Glc (M00549)
  Galactose degradation, Leloir pathway, galactose => alpha-D-glucose-1P (M00632)
  UDP-Gal biosynthesis, Gal => UDP-Gal (M00554)
  F-type ATPase, prokaryotes and chloroplasts (M00157)
  Phosphate acetyltransferase-acetate kinase pathway, acetyl-CoA => acetate (M00579)
  Pentose phosphate pathway, archaea, fructose-6P => ribose-5P (M00580)
  Fatty acid biosynthesis, initiation (M00082)
  Fatty acid biosynthesis, elongation (M00083)
  Pyruvate oxidation, pyruvate => acetyl-CoA (M00307)
  Arginine biosynthesis, ornithine => arginine (M00844)
  UDP-GlcNAc biosynthesis, prokaryotes, Fru-6P => UDP-GlcNAc (M00909)
  Thiamine salvage pathway, HMP/HET => TMP (M00899)
  UDP-MurNAc biosynthesis, Fru-6P => UDP-MurNAc (M00995)

## Related pathways
  Glycolysis / Gluconeogenesis; Citrate cycle (TCA cycle); Pentose phosphate pathway; Pentose and glucuronate interconversions; Fructose and mannose metabolism; Galactose metabolism; Ascorbate and aldarate metabolism; Fatty acid biosynthesis; Fatty acid elongation; Fatty acid degradation; Ubiquinone and other terpenoid-quinone biosynthesis; Oxidative phosphorylation; Arginine biosynthesis; Purine metabolism; Pyrimidine metabolism; Alanine, aspartate and glutamate metabolism; Glycine, serine and threonine metabolism; Monobactam biosynthesis; Cysteine and methionine metabolism; Valine, leucine and isoleucine degradation; Valine, leucine and isoleucine biosynthesis; Lysine biosynthesis; Lysine degradation; Penicillin and cephalosporin biosynthesis; Arginine and proline metabolism; Carbapenem biosynthesis; Histidine metabolism; Tyrosine metabolism; Phenylalanine metabolism; Benzoate degradation; Tryptophan metabolism; Phenylalanine, tyrosine and tryptophan biosynthesis; Novobiocin biosynthesis; Taurine and hypotaurine metabolism; Selenocompound metabolism; Cyanoamino acid metabolism; D-Amino acid metabolism; Glutathione metabolism; Starch and sucrose metabolism; Other glycan degradation; Amino sugar and nucleotide sugar metabolism; Streptomycin biosynthesis; O-Antigen nucleotide sugar biosynthesis; O-Antigen repeat unit biosynthesis; Exopolysaccharide biosynthesis; Peptidoglycan biosynthesis; Teichoic acid biosynthesis; Glycerolipid metabolism; Inositol phosphate metabolism; Glycerophospholipid metabolism; Sphingolipid metabolism; Pyruvate metabolism; Xylene degradation; Chloroalkane and chloroalkene degradation; Naphthalene degradation; Aminobenzoate degradation; Glyoxylate and dicarboxylate metabolism; Propanoate metabolism; Styrene degradation; Butanoate metabolism; C5-Branched dibasic acid metabolism; One carbon pool by folate; Methane metabolism; Carbon fixation by Calvin cycle; Other carbon fixation pathways; Thiamine metabolism; Riboflavin metabolism; Vitamin B6 metabolism; Nicotinate and nicotinamide metabolism; Pantothenate and CoA biosynthesis; Biotin metabolism; Lipoic acid metabolism; Folate biosynthesis; Porphyrin metabolism; Terpenoid backbone biosynthesis; Limonene degradation; Nitrogen metabolism; Sulfur metabolism; Caprolactam degradation; Degradation of flavonoids; Biosynthesis of various plant secondary metabolites
